Naphthalene degradation - Burkholderia pseudomallei MSHR305
KEGG pathway bpse00626
Organism: Burkholderia pseudomallei MSHR305 (Prokaryotes > Bacteria > Betaproteobacteria > Burkholderia)
Derived from the reference map by orthology, which does not show that the pathway is active here.
Class: Metabolism > Xenobiotics biodegradation and metabolism

Reactions:
- 1-Hydroxymethylnaphthalene => 1-Naphthaldehyde. 1-Hydroxymethylnaphthalene + NAD+ <=> 1-Naphthaldehyde + NADH + H+ (R06917, EC 1.1.1.1). Catalysed by S-(hydroxymethyl)glutathione dehydrogenase / alcohol dehydrogenase: BDL_1207; alcohol dehydrogenase, propanol-preferring: BDL_5323, BDL_5352; alcohol dehydrogenase: BDL_166.
- (2-Naphthyl)methanol => 2-Naphthaldehyde. (2-Naphthyl)methanol + NAD+ <=> 2-Naphthaldehyde + NADH + H+ (R06927, EC 1.1.1.1). Catalysed by S-(hydroxymethyl)glutathione dehydrogenase / alcohol dehydrogenase: BDL_1207; alcohol dehydrogenase, propanol-preferring: BDL_5323, BDL_5352; alcohol dehydrogenase: BDL_166.
